Metabolic pathways - Mammaliicoccus lentus (part 5 of 7)
KEGG pathway mlen01100
Organism: Mammaliicoccus lentus (Prokaryotes > Bacteria > Bacilli > Mammaliicoccus)
Genes are placed on KEGG's reference pathway by orthology. The organism may not use every step.

Further reactions
Ascorbate <=> L-Ascorbate 6-phosphate. Protein N(pi)-phospho-L-histidine + Ascorbate <=> Protein histidine + L-Ascorbate 6-phosphate (R07671, EC 2.7.1.194). Catalysed by ascorbate PTS system EIIA or EIIAB component: H3V22_10965; ascorbate PTS system EIIB component: H3V22_07185, H3V22_10970; ascorbate PTS system EIIC component: H3V22_07180, H3V22_10975.
L-Ribulose 5-phosphate <=> D-Xylulose 5-phosphate (R05850, EC 5.1.3.4). Catalysed by L-ribulose-5-phosphate 4-epimerase: H3V22_10665.
L-Serine <=> Pyruvate. L-Serine <=> Pyruvate + Ammonia (R00220, EC 4.3.1.17, 4.3.1.19). Catalysed by L-serine dehydratase: sdaAB (H3V22_00545), sdaAA (H3V22_00550); threonine dehydratase: H3V22_01095, ilvA.
3-Aminopropanal <=> beta-Alanine. 3-Aminopropanal + NAD+ + H2O <=> beta-Alanine + NADH + H+ (R00904, EC 1.2.1.3). Catalysed by aldehyde dehydrogenase (NAD+): H3V22_05580, H3V22_11110.
Decaprenol phosphate + UDP-N-acetyl-D-glucosamine <=> GlcNAc-pyrophosphoryldecaprenol. UDP-N-acetyl-D-glucosamine + Decaprenol phosphate <=> UMP + GlcNAc-pyrophosphoryldecaprenol (R12075, EC 2.7.8.35). Catalysed by UDP-GlcNAc:undecaprenyl-phosphate/decaprenyl-phosphate GlcNAc-1-phosphate transferase: H3V22_12370.
1D-myo-Inositol 3-phosphate <=> myo-Inositol. 1D-myo-Inositol 3-phosphate + H2O <=> myo-Inositol + Orthophosphate (R01187, EC 3.1.3.25). Catalysed by myo-inositol-1(or 4)-monophosphatase: H3V22_13955.
Agmatine <=> Putrescine. Agmatine + H2O <=> Putrescine + Urea (R01157, EC 3.5.3.11). Catalysed by agmatinase: H3V22_11935.
N4-Acetylaminobutanal <=> 4-Acetamidobutanoate. N4-Acetylaminobutanal + NAD+ + H2O <=> 4-Acetamidobutanoate + NADH + H+ (R05050, EC 1.2.1.3). Catalysed by aldehyde dehydrogenase (NAD+): H3V22_05580, H3V22_11110.
2-Oxo-2,3-dihydrofuran-5-acetate <=> 3-Oxoadipate. 2-Oxo-2,3-dihydrofuran-5-acetate + H2O <=> 3-Oxoadipate (R02991, EC 3.1.1.24). Catalysed by 3-oxoadipate enol-lactonase: H3V22_10510.
1-Acyl-sn-glycerol 3-phosphate <=> Phosphatidate. Phosphatidate + CoA <=> 1-Acyl-sn-glycerol 3-phosphate + Acyl-CoA (R02241, EC 2.3.1.51). Catalysed by 1-acyl-sn-glycerol-3-phosphate acyltransferase: H3V22_02115, H3V22_03695.
[Lipoyl-carrier protein E2]-N6-octanoyl-L-lysine <=> Enzyme N6-(dihydrolipoyl)lysine. [Lipoyl-carrier protein E2]-N6-octanoyl-L-lysine + [Fe-S] cluster scaffold protein carrying a [4Fe-4S]2+ cluster + 2 S-Adenosyl-L-methionine + 2 Reduced [2Fe-2S] ferredoxin + 8 H+ <=> Enzyme N6-(dihydrolipoyl)lysine + [Fe-S] cluster scaffold protein + 2 Hydrogen sulfide + 4 Fe2+ + 2 L-Methionine + 2 5'-Deoxyadenosine + 2 Oxidized [2Fe-2S] ferredoxin (R12423, EC 2.8.1.8). Catalysed by lipoyl synthase: lipA.
2,5-Dioxopentanoate <=> 2-Oxoglutarate. 2,5-Dioxopentanoate + NADP+ + H2O <=> 2-Oxoglutarate + NADPH + H+ (R00264, EC 1.2.1.3). Catalysed by aldehyde dehydrogenase (NAD+): H3V22_05580, H3V22_11110.
3-Phospho-D-glycerate <=> 3-Phosphonooxypyruvate. 3-Phospho-D-glycerate + NAD+ <=> 3-Phosphonooxypyruvate + NADH + H+ (R01513, EC 1.1.1.95). Catalysed by D-3-phosphoglycerate dehydrogenase / 2-oxoglutarate reductase: H3V22_03685.
Succinate semialdehyde <=> Succinate. Succinate semialdehyde + NAD+ + H2O <=> Succinate + NADH + H+ (R00713, EC 1.2.1.16). Catalysed by succinate-semialdehyde dehydrogenase / glutarate-semialdehyde dehydrogenase: H3V22_04055, H3V22_08760.
Succinate semialdehyde <=> Succinate. Succinate semialdehyde + NADP+ + H2O <=> Succinate + NADPH + H+ (R00714, EC 1.2.1.16, 1.2.1.79). Catalysed by succinate-semialdehyde dehydrogenase / glutarate-semialdehyde dehydrogenase: H3V22_04055, H3V22_08760.
Phosphatidate <=> CDP-diacylglycerol. CTP + Phosphatidate <=> Diphosphate + CDP-diacylglycerol (R01799, EC 2.7.7.41). Catalysed by phosphatidate cytidylyltransferase: H3V22_00745.
L-Arogenate <=> L-Phenylalanine. L-Arogenate <=> L-Phenylalanine + H2O + CO2 (R00691, EC 4.2.1.51). Catalysed by prephenate dehydratase: H3V22_04935.
L-Glutamate 5-semialdehyde <=> L-Glutamate. L-Glutamate 5-semialdehyde + NADP+ + H2O <=> L-Glutamate + NADPH + H+ (R13148, EC 1.2.1.88). Catalysed by 1-pyrroline-5-carboxylate dehydrogenase: pruA (H3V22_07250), pruA (H3V22_13100).
D-Glucose 1-phosphate <=> D-Glucose 6-phosphate (R08639, EC 5.4.2.2). Catalysed by phosphoglucomutase: H3V22_11360.
Thiosulfate <=> Tetrathionate. 2 Thiosulfate + 2 Ferricytochrome c <=> Tetrathionate + 2 Ferrocytochrome c (R00029, EC 1.8.2.2). Catalysed by thiosulfate dehydrogenase: H3V22_00450.
UDP-glucuronate <=> UDP-D-galacturonate (R01385, EC 5.1.3.6). Catalysed by UDP-glucuronate 4-epimerase: H3V22_09140.
Hexadecanoic acid <=> Palmitoyl-CoA. ATP + Hexadecanoic acid + CoA <=> AMP + Palmitoyl-CoA + Diphosphate (R01280, EC 6.2.1.3). Catalysed by long-chain-fatty-acid---CoA ligase: H3V22_08010, H3V22_13570.
D-Ribose 5-phosphate <=> 5-Phospho-alpha-D-ribose 1-diphosphate. ATP + D-Ribose 5-phosphate <=> AMP + 5-Phospho-alpha-D-ribose 1-diphosphate (R01049, EC 2.7.6.1). Catalysed by ribose-phosphate pyrophosphokinase: H3V22_09945.
D-Ribose 5-phosphate + D-Glyceraldehyde 3-phosphate + L-Glutamine <=> Pyridoxal phosphate. D-Ribose 5-phosphate + D-Glyceraldehyde 3-phosphate + L-Glutamine <=> Pyridoxal phosphate + L-Glutamate + 3 H2O + Orthophosphate (R10089, EC 4.3.3.6). Catalysed by pyridoxal 5'-phosphate synthase pdxS subunit: pdxS (H3V22_10130); pyridoxal 5'-phosphate synthase pdxT subunit: pdxT (H3V22_10135).
2-Oxoadipate <=> Glutaryl-CoA. 2-Oxoadipate + CoA + NAD+ <=> Glutaryl-CoA + CO2 + NADH + H+ (R01933, EC 1.2.1.-). Catalysed by dihydrolipoyl dehydrogenase: lpdA; 2-oxoglutarate dehydrogenase E2 component (dihydrolipoamide succinyltransferase): odhB.
Malonyl-[acyl-carrier protein] + Hexadecanoyl-[acp] <=> 3-Oxostearoyl-[acp]. Hexadecanoyl-[acp] + Malonyl-[acyl-carrier protein] <=> 3-Oxostearoyl-[acp] + Acyl-carrier protein + CO2 (R07762, EC 2.3.1.179). Catalysed by 3-oxoacyl-[acyl-carrier-protein] synthase II: fabF.
3-Oxostearoyl-[acp] <=> (3R)-3-Hydroxyoctadecanoyl-[acyl-carrier protein]. 3-Oxostearoyl-[acp] + NADPH + H+ <=> (3R)-3-Hydroxyoctadecanoyl-[acyl-carrier protein] + NADP+ (R07763, EC 1.1.1.100). Catalysed by 3-oxoacyl-[acyl-carrier protein] reductase: fabG, H3V22_00930, H3V22_06765.
(3R)-3-Hydroxyoctadecanoyl-[acyl-carrier protein] <=> (2E)-Octadecenoyl-[acp]. (3R)-3-Hydroxyoctadecanoyl-[acyl-carrier protein] <=> (2E)-Octadecenoyl-[acp] + H2O (R07764, EC 2.3.1.-, 4.2.1.-). Catalysed by 3-hydroxyacyl-[acyl-carrier-protein] dehydratase: fabZ.
(2E)-Octadecenoyl-[acp] <=> Octadecanoyl-[acyl-carrier protein]. (2E)-Octadecenoyl-[acp] + NADH + H+ <=> Octadecanoyl-[acyl-carrier protein] + NAD+ (R07765, EC 1.3.1.9). Catalysed by enoyl-[acyl-carrier protein] reductase I: fabI.
Octanoic acid <=> [Lipoyl-carrier protein E2]-N6-octanoyl-L-lysine. ATP + Octanoic acid + Lipoyl-carrier protein E2 <=> [Lipoyl-carrier protein E2]-N6-octanoyl-L-lysine + AMP + Diphosphate (R12429, EC 6.3.1.20). Catalysed by lipoate---protein ligase: H3V22_08215, H3V22_13450.
Retinol <=> Retinal. Retinol + NAD+ <=> Retinal + NADH + H+ (R02124, EC 1.1.1.1). Catalysed by alcohol dehydrogenase: H3V22_08500.
CoA <=> Acyl-carrier protein. CoA + Apo-[acyl-carrier protein] <=> Adenosine 3',5'-bisphosphate + Acyl-carrier protein (R01625, EC 2.7.8.7). Catalysed by holo-[acyl-carrier protein] synthase: acpS (H3V22_05345).
Propanoyl-CoA <=> Propanoyl phosphate. Propanoyl-CoA + Orthophosphate <=> Propanoyl phosphate + CoA (R00921, EC 2.3.1.8). Catalysed by phosphate acetyltransferase: pta.
Propanoyl-CoA <=> 2-Methylacetoacetyl-CoA. Propanoyl-CoA + Acetyl-CoA <=> CoA + 2-Methylacetoacetyl-CoA (R00927, EC 2.3.1.16). Catalysed by acetyl-CoA acyltransferase: H3V22_07995.
Propanoyl-CoA <=> Enzyme N6-(S-propyldihydrolipoyl)lysine. Propanoyl-CoA + Enzyme N6-(dihydrolipoyl)lysine <=> CoA + Enzyme N6-(S-propyldihydrolipoyl)lysine (R10998, EC 2.3.1.168). Catalysed by 2-oxoisovalerate dehydrogenase E2 component (dihydrolipoyl transacylase): H3V22_02535.
L-Glutamate <=> L-Glutamine. L-Glutamine + H2O <=> L-Glutamate + Ammonia (R00256, EC 3.5.1.2, 6.3.5.5). Catalysed by carbamoyl-phosphate synthase large subunit: carB; carbamoyl-phosphate synthase small subunit: carA; phosphoribosylformylglycinamidine synthase subunit PurQ / glutaminase: purQ.
2-Oxoglutaramate <=> 2-Oxoglutarate. 2-Oxoglutaramate + H2O <=> 2-Oxoglutarate + Ammonia (R00269, EC 3.5.1.3). Catalysed by omega-amidase: H3V22_04985.
L-Glutamate <=> D-Glutamate (R00260, EC 5.1.1.3). Catalysed by glutamate racemase: racE (H3V22_00210), H3V22_07405.
2-Oxoglutarate <=> L-Glutamate. 2 L-Glutamate + NADP+ <=> L-Glutamine + 2-Oxoglutarate + NADPH + H+ (R00114, EC 1.4.1.13). Catalysed by glutamate synthase (NADPH) large chain: gltB; glutamate synthase (NADPH) small chain: H3V22_09750.
L-Glutamate <=> (S)-1-Pyrroline-5-carboxylate. (S)-1-Pyrroline-5-carboxylate + NAD+ + 2 H2O <=> L-Glutamate + NADH + H+ (R00707, EC 1.2.1.88). Catalysed by 1-pyrroline-5-carboxylate dehydrogenase: pruA.
2-Oxoglutarate <=> L-Glutamate. L-Glutamate + NAD+ + H2O <=> 2-Oxoglutarate + Ammonia + NADH + H+ (R00243, EC 1.4.1.2). Catalysed by glutamate dehydrogenase: H3V22_08070, H3V22_13110.
L-erythro-4-Hydroxyglutamate <=> L-1-Pyrroline-3-hydroxy-5-carboxylate. L-1-Pyrroline-3-hydroxy-5-carboxylate + NAD+ + 2 H2O <=> L-erythro-4-Hydroxyglutamate + NADH + H+ (R04444, EC 1.2.1.88). Catalysed by 1-pyrroline-5-carboxylate dehydrogenase: pruA.
L-erythro-4-Hydroxyglutamate <=> L-1-Pyrroline-3-hydroxy-5-carboxylate. L-1-Pyrroline-3-hydroxy-5-carboxylate + NADP+ + 2 H2O <=> L-erythro-4-Hydroxyglutamate + NADPH + H+ (R04445, EC 1.2.1.88). Catalysed by 1-pyrroline-5-carboxylate dehydrogenase: pruA.
L-erythro-4-Hydroxyglutamate <=> L-4-Hydroxyglutamate semialdehyde. L-erythro-4-Hydroxyglutamate + NADH + H+ <=> L-4-Hydroxyglutamate semialdehyde + NAD+ + H2O (R05051, EC 1.2.1.88). Catalysed by 1-pyrroline-5-carboxylate dehydrogenase: pruA.
(4R)-4-Hydroxy-2-oxoglutarate <=> L-erythro-4-Hydroxyglutamate. D-Aspartate + (4R)-4-Hydroxy-2-oxoglutarate <=> Oxaloacetate + L-erythro-4-Hydroxyglutamate (R05053, EC 2.6.1.21). Catalysed by D-alanine transaminase: dat (H3V22_03835).
Glyoxylate <=> Glycolate. Glycolate + Acceptor <=> Glyoxylate + Reduced acceptor (R00476, EC 1.1.99.14). Catalysed by glycolate dehydrogenase FAD-linked subunit: H3V22_08195; glycolate dehydrogenase iron-sulfur subunit: H3V22_08190.
Glycolaldehyde <=> Glycolate. Glycolaldehyde + NAD+ + H2O <=> Glycolate + NADH + H+ (R01333, EC 1.2.1.21). Catalysed by lactaldehyde dehydrogenase / glycolaldehyde dehydrogenase: aldA (H3V22_10685), aldA (H3V22_11610).
Pyridoxine <=> Pyridoxine phosphate. ATP + Pyridoxine <=> ADP + Pyridoxine phosphate (R01909, EC 2.7.1.35). Catalysed by pyridoxine kinase: thiD (H3V22_10395).
Glycine <=> L-2-Amino-3-oxobutanoic acid. Acetyl-CoA + Glycine <=> CoA + L-2-Amino-3-oxobutanoic acid (R00371, EC 2.3.1.29). Catalysed by glycine C-acetyltransferase: H3V22_10310.
Ammonia <=> Carbamoyl phosphate. ATP + Ammonia + HCO3- <=> ADP + Carbamoyl phosphate + H2O (R00150, EC 2.7.2.2). Catalysed by carbamate kinase: arcC (H3V22_07225).
Acetate <=> Acetyl adenylate. ATP + Acetate <=> Diphosphate + Acetyl adenylate (R00316, EC 6.2.1.1). Catalysed by acetyl-CoA synthetase: acsA, H3V22_07990.
Acetyl adenylate <=> Acetyl-CoA. Acetyl adenylate + CoA <=> AMP + Acetyl-CoA (R00236, EC 6.2.1.1). Catalysed by acetyl-CoA synthetase: acsA, H3V22_07990.
Acetaldehyde <=> Acetate. Acetaldehyde + NAD+ + H2O <=> Acetate + NADH + H+ (R00710, EC 1.2.1.3). Catalysed by aldehyde dehydrogenase (NAD+): H3V22_05580, H3V22_11110.
Acetaldehyde <=> Acetate. Acetaldehyde + NADP+ + H2O <=> Acetate + NADPH + H+ (R00711, EC 1.2.1.-). Catalysed by aldehyde dehydrogenase: H3V22_12040.
(S)-Lactate <=> Lactoyl-CoA. Lactoyl-CoA + Propanoate <=> (S)-Lactate + Propanoyl-CoA (R01449, EC 2.8.3.1). Catalysed by propionate CoA-transferase: H3V22_08015.
Methylglyoxal <=> Pyruvate. Methylglyoxal + NAD+ + H2O <=> Pyruvate + NADH + H+ (R00203, EC 1.2.1.22). Catalysed by lactaldehyde dehydrogenase / glycolaldehyde dehydrogenase: aldA.
Pyruvate <=> Acetyl phosphate. Pyruvate + Orthophosphate + Oxygen <=> Acetyl phosphate + Hydrogen peroxide + CO2 (R00207, EC 1.2.3.3). Catalysed by pyruvate oxidase: H3V22_04630.
Acetyl phosphate <=> Acetate. Acetyl phosphate + H2O <=> Acetate + Orthophosphate (R00317, EC 3.6.1.7). Catalysed by acylphosphatase: H3V22_02000.
Pyruvate <=> (S)-Lactate. (S)-Lactate + NAD+ <=> Pyruvate + NADH + H+ (R00703, EC 1.1.1.27). Catalysed by L-lactate dehydrogenase: H3V22_07000.
Pyruvate <=> (R)-Lactate. (R)-Lactate + NAD+ <=> Pyruvate + NADH + H+ (R00704, EC 1.1.1.28). Catalysed by D-lactate dehydrogenase: H3V22_04390.
Pyruvate <=> L-Cysteine. L-Cysteine + H2O <=> Hydrogen sulfide + Pyruvate + Ammonia (R00782, EC 4.4.1.13). Catalysed by cysteine-S-conjugate beta-lyase: H3V22_09475; cysteine-S-conjugate beta-lyase: H3V22_00835, H3V22_03810.
L-Cystine <=> Thiocysteine. L-Cystine + H2O <=> Pyruvate + Ammonia + Thiocysteine (R02408, EC 4.4.1.13). Catalysed by cysteine-S-conjugate beta-lyase: H3V22_09475; cysteine-S-conjugate beta-lyase: H3V22_00835, H3V22_03810.
Pyruvate <=> D-Alanine. D-Alanine + 2-Oxoglutarate <=> Pyruvate + D-Glutamate (R01148, EC 2.6.1.21). Catalysed by D-alanine transaminase: dat.
D-Alanine <=> D-Alanyl-D-alanine. ATP + 2 D-Alanine <=> ADP + Orthophosphate + D-Alanyl-D-alanine (R01150, EC 6.3.2.4). Catalysed by D-alanine-D-alanine ligase: H3V22_05380.
D-Alanine <=> O-D-Alanyl-poly(ribitol phosphate). ATP + D-Alanine + Poly(ribitol phosphate) <=> AMP + Diphosphate + O-D-Alanyl-poly(ribitol phosphate) (R02718, EC 6.1.1.13). Catalysed by D-alanine--poly(phosphoribitol) ligase subunit 1: dltA (H3V22_12965); D-alanine--poly(phosphoribitol) ligase subunit 2: dltC (H3V22_12975).
Pyruvate <=> D-Alanine. D-Amino acid + Pyruvate <=> 2-Oxo acid + D-Alanine (R01344, EC 2.6.1.21). Catalysed by D-alanine transaminase: dat.
L-Cysteine + [Enzyme]-cysteine <=> [Enzyme]-S-sulfanylcysteine. [Enzyme]-cysteine + L-Cysteine <=> [Enzyme]-S-sulfanylcysteine + L-Alanine (R07460, EC 2.8.1.7). Catalysed by cysteine desulfurase: H3V22_03165, H3V22_03650, H3V22_08400.
Phosphoenolpyruvate <=> Pyruvate. Nucleoside triphosphate + Pyruvate <=> NDP + Phosphoenolpyruvate (R02320, EC 2.7.1.40). Catalysed by pyruvate kinase: pyk.
Oxaloacetate <=> L-Aspartate. L-Aspartate + H2O + Oxygen <=> Oxaloacetate + Ammonia + Hydrogen peroxide (R00357, EC 1.4.3.16). Catalysed by L-aspartate oxidase: H3V22_08405.
Glyoxylate <=> Glycolate. Glycolate + NAD+ <=> Glyoxylate + NADH + H+ (R00717, EC 1.1.1.26). Catalysed by glyoxylate reductase: H3V22_12955.
2-Oxoglutarate <=> Succinyl-CoA. 2-Oxoglutarate + CoA + NAD+ <=> Succinyl-CoA + CO2 + NADH + H+ (R08549, EC 1.2.1.105). Catalysed by 2-oxoglutarate dehydrogenase E1 component: H3V22_02050; dihydrolipoyl dehydrogenase: lpdA; 2-oxoglutarate dehydrogenase E2 component (dihydrolipoamide succinyltransferase): odhB.
D-Glutamate <=> D-Glutamine. D-Glutamine + H2O <=> D-Glutamate + Ammonia (R01579, EC 3.5.1.2). Catalysed by phosphoribosylformylglycinamidine synthase subunit PurQ / glutaminase: purQ.
2-Hydroxy-6-oxoocta-2,4,7-trienoate <=> 3-Vinylcatechol. 3-Vinylcatechol + Oxygen <=> 2-Hydroxy-6-oxoocta-2,4,7-trienoate (R05404, EC 1.13.11.2). Catalysed by catechol 2,3-dioxygenase: H3V22_01070.
(S)-3-Hydroxyisobutyrate <=> (S)-Methylmalonate semialdehyde. (S)-3-Hydroxyisobutyrate + NAD+ <=> (S)-Methylmalonate semialdehyde + NADH + H+ (R05066, EC 1.1.1.31). Catalysed by 3-hydroxyisobutyrate dehydrogenase: H3V22_01345.
(S)-Methylmalonate semialdehyde <=> Methylmalonate. (S)-Methylmalonate semialdehyde + NAD+ + H2O <=> Methylmalonate + NADH + H+ (R03869, EC 1.2.1.3). Catalysed by aldehyde dehydrogenase (NAD+): H3V22_05580, H3V22_11110.
2-Methylpropanoyl-CoA <=> [Dihydrolipoyllysine-residue (2-methylpropanoyl)transferase] S-(2-methylpropanoyl)dihydrolipoyllysine. 2-Methylpropanoyl-CoA + Enzyme N6-(dihydrolipoyl)lysine <=> CoA + [Dihydrolipoyllysine-residue (2-methylpropanoyl)transferase] S-(2-methylpropanoyl)dihydrolipoyllysine (R02662, EC 2.3.1.168). Catalysed by 2-oxoisovalerate dehydrogenase E2 component (dihydrolipoyl transacylase): H3V22_02535.
D-Phenylalanine <=> Phenylpyruvate. D-Phenylalanine + 2-Oxoglutarate <=> Phenylpyruvate + D-Glutamate (R01582, EC 2.6.1.21). Catalysed by D-alanine transaminase: dat.
Itaconate <=> Itaconyl-CoA. ATP + Itaconate + CoA <=> ADP + Orthophosphate + Itaconyl-CoA (R02404, EC 6.2.1.5). Catalysed by succinyl-CoA synthetase alpha subunit: sucD; succinyl-CoA synthetase beta subunit: sucC.
GTP <=> Guanosine 3'-diphosphate 5'-triphosphate. ATP + GTP <=> AMP + Guanosine 3'-diphosphate 5'-triphosphate (R00429, EC 2.7.6.5). Catalysed by GTP diphosphokinase / guanosine-3',5'-bis(diphosphate) 3'-diphosphatase: H3V22_03230; GTP pyrophosphokinase: H3V22_10925, H3V22_13325.
Guanosine 3'-diphosphate 5'-triphosphate <=> Guanosine 3',5'-bis(diphosphate). Guanosine 3'-diphosphate 5'-triphosphate + H2O <=> Guanosine 3',5'-bis(diphosphate) + Orthophosphate (R03409, EC 3.6.1.11, 3.6.1.40). Catalysed by exopolyphosphatase / guanosine-5'-triphosphate,3'-diphosphate pyrophosphatase: H3V22_04330.
Guanosine 3',5'-bis(diphosphate) <=> GDP. Guanosine 3',5'-bis(diphosphate) + H2O <=> GDP + Diphosphate (R00336, EC 3.1.7.2). Catalysed by GTP diphosphokinase / guanosine-3',5'-bis(diphosphate) 3'-diphosphatase: H3V22_03230.
GDP <=> GTP. GTP + Pyruvate <=> GDP + Phosphoenolpyruvate (R00430, EC 2.7.1.40). Catalysed by pyruvate kinase: pyk.
Guanine <=> GMP. GMP + Diphosphate <=> Guanine + 5-Phospho-alpha-D-ribose 1-diphosphate (R01229, EC 2.4.2.22, 2.4.2.8). Catalysed by hypoxanthine phosphoribosyltransferase: hpt (H3V22_09995); xanthine phosphoribosyltransferase: xpt (H3V22_09590).
Xanthine <=> Xanthosine 5'-phosphate. Xanthosine 5'-phosphate + Diphosphate <=> Xanthine + 5-Phospho-alpha-D-ribose 1-diphosphate (R02142, EC 2.4.2.22, 2.4.2.8). Catalysed by hypoxanthine phosphoribosyltransferase: hpt; xanthine phosphoribosyltransferase: xpt.
Xanthosine <=> Xanthine. Xanthosine + Orthophosphate <=> Xanthine + alpha-D-Ribose 1-phosphate (R02297, EC 2.4.2.1). Catalysed by purine-nucleoside phosphorylase: deoD.
dGTP <=> dGMP. dGTP + H2O <=> dGMP + Diphosphate (R01855, EC 3.6.1.-). Catalysed by XTP/dITP diphosphohydrolase: H3V22_00215.
Deoxyguanosine <=> dGMP. ATP + Deoxyguanosine <=> ADP + dGMP (R01967, EC 2.7.1.113). Catalysed by deoxyguanosine kinase: H3V22_10335.
Deoxyguanosine <=> Guanine. Deoxyguanosine + Orthophosphate <=> Guanine + 2-Deoxy-D-ribose 1-phosphate (R01969, EC 2.4.2.1). Catalysed by purine-nucleoside phosphorylase: deoD.
Dihydrofolate <=> Folate. Dihydrofolate + NAD+ <=> Folate + NADH + H+ (R02235, EC 1.5.1.3). Catalysed by dihydrofolate reductase: H3V22_02120; dihydrofolate reductase (trimethoprim resistance protein): H3V22_01695; dihydrofolate reductase (trimethoprim resistance protein): dfrG.
Folate <=> Tetrahydrofolate. Tetrahydrofolate + 2 NAD+ <=> Folate + 2 NADH + 2 H+ (R00937, EC 1.5.1.3). Catalysed by dihydrofolate reductase: H3V22_02120; dihydrofolate reductase (trimethoprim resistance protein): H3V22_01695; dihydrofolate reductase (trimethoprim resistance protein): dfrG.
Tetrahydrofolate <=> 10-Formyltetrahydrofolate. 10-Formyltetrahydrofolate + H2O <=> Formate + Tetrahydrofolate (R00944, EC 3.5.1.10). Catalysed by formyltetrahydrofolate deformylase: purU (H3V22_06525).
Folinic acid <=> 5,10-Methenyltetrahydrofolate. ATP + Folinic acid + H+ <=> ADP + Orthophosphate + 5,10-Methenyltetrahydrofolate (R02301, EC 6.3.3.2). Catalysed by 5-formyltetrahydrofolate cyclo-ligase: H3V22_02755.
Tetrahydrofolate <=> 10-Formyltetrahydrofolate. L-Methionyl-tRNA + 10-Formyltetrahydrofolate <=> Tetrahydrofolate + N-Formylmethionyl-tRNA (R03940, EC 2.1.2.9). Catalysed by methionyl-tRNA formyltransferase: H3V22_00470.
Tetrahydrofolate <=> 5,10-Methenyltetrahydrofolate. 5'-Phosphoribosylglycinamide + 5,10-Methenyltetrahydrofolate + H2O <=> 5'-Phosphoribosyl-N-formylglycinamide + Tetrahydrofolate (R04326, EC 2.1.2.2). Catalysed by phosphoribosylglycinamide formyltransferase 1: purN.
Folate <=> Tetrahydrofolate. Tetrahydrofolate + 2 NADP+ <=> Folate + 2 NADPH + 2 H+ (R00940, EC 1.5.1.3). Catalysed by dihydrofolate reductase: H3V22_02120; dihydrofolate reductase (trimethoprim resistance protein): H3V22_01695; dihydrofolate reductase (trimethoprim resistance protein): dfrG.
Dihydrofolate <=> Folate. Dihydrofolate + NADP+ <=> Folate + NADPH + H+ (R02236, EC 1.5.1.3). Catalysed by dihydrofolate reductase: H3V22_02120; dihydrofolate reductase (trimethoprim resistance protein): H3V22_01695; dihydrofolate reductase (trimethoprim resistance protein): dfrG.
L-Methionine <=> Methanethiol. O-Acetyl-L-homoserine + Methanethiol <=> L-Methionine + Acetate (R00651, EC 2.5.1.49). Catalysed by O-acetylhomoserine (thiol)-lyase: H3V22_11985.
Adenosine <=> Adenine. Adenosine + Orthophosphate <=> Adenine + alpha-D-Ribose 1-phosphate (R01561, EC 2.4.2.1). Catalysed by purine-nucleoside phosphorylase: deoD; purine-nucleoside/S-methyl-5'-thioadenosine phosphorylase / adenosine deaminase: pgeF.
AMP <=> Adenine. AMP + Diphosphate <=> Adenine + 5-Phospho-alpha-D-ribose 1-diphosphate (R00190, EC 2.4.2.7). Catalysed by adenine phosphoribosyltransferase: H3V22_03235.
dATP <=> dADP. dATP + Pyruvate <=> dADP + Phosphoenolpyruvate (R01138, EC 2.7.1.40). Catalysed by pyruvate kinase: pyk.
dADP <=> dAMP. ATP + dAMP <=> ADP + dADP (R01547, EC 2.7.4.3). Catalysed by adenylate kinase: H3V22_05945.
Deoxyadenosine <=> Adenine. Deoxyadenosine + Orthophosphate <=> Adenine + 2-Deoxy-D-ribose 1-phosphate (R02557, EC 2.4.2.1). Catalysed by purine-nucleoside phosphorylase: deoD.
dAMP <=> Deoxyadenosine. ATP + Deoxyadenosine <=> ADP + dAMP (R02089, EC 2.7.1.76). Catalysed by deoxyadenosine/deoxycytidine kinase: H3V22_10330.
L-Methionine <=> L-Methionine S-oxide. L-Methionine + Thioredoxin disulfide + H2O <=> L-Methionine S-oxide + Thioredoxin (R02025, EC 1.8.4.14). Catalysed by L-methionine (R)-S-oxide reductase: H3V22_03660.
1-(5'-Phosphoribosyl)-5-amino-4-imidazolecarboxamide <=> 5-Amino-4-imidazolecarboxyamide. 1-(5'-Phosphoribosyl)-5-amino-4-imidazolecarboxamide + Diphosphate <=> 5-Amino-4-imidazolecarboxyamide + 5-Phospho-alpha-D-ribose 1-diphosphate (R04378, EC 2.4.2.7). Catalysed by adenine phosphoribosyltransferase: H3V22_03235.
Hypoxanthine <=> Deoxyinosine. Deoxyinosine + Orthophosphate <=> Hypoxanthine + 2-Deoxy-D-ribose 1-phosphate (R02748, EC 2.4.2.1). Catalysed by purine-nucleoside phosphorylase: deoD.
IMP <=> Hypoxanthine. IMP + Diphosphate <=> Hypoxanthine + 5-Phospho-alpha-D-ribose 1-diphosphate (R01132, EC 2.4.2.8). Catalysed by hypoxanthine phosphoribosyltransferase: hpt.
IMP <=> GMP. IMP + Ammonia + NADP+ <=> GMP + NADPH + H+ (R01134, EC 1.7.1.7). Catalysed by GMP reductase: guaC (H3V22_01410).
Dimethylallyl diphosphate <=> tRNA containing 6-isopentenyladenosine. Dimethylallyl diphosphate + tRNA adenine <=> Diphosphate + tRNA containing 6-isopentenyladenosine (R01122, EC 2.5.1.75). Catalysed by tRNA dimethylallyltransferase: miaA (H3V22_01230).
3-Methyl-2-oxobutanoic acid <=> L-Valine. L-Valine + H2O + NAD+ <=> 3-Methyl-2-oxobutanoic acid + Ammonia + NADH + H+ (R01434, EC 1.4.1.9). Catalysed by leucine dehydrogenase: H3V22_02560.
3-Methyl-2-oxobutanoic acid <=> [Dihydrolipoyllysine-residue (2-methylpropanoyl)transferase] S-(2-methylpropanoyl)dihydrolipoyllysine. 3-Methyl-2-oxobutanoic acid + Enzyme N6-(lipoyl)lysine <=> [Dihydrolipoyllysine-residue (2-methylpropanoyl)transferase] S-(2-methylpropanoyl)dihydrolipoyllysine + CO2 (R01701, EC 1.2.4.4). Catalysed by 2-oxoisovalerate dehydrogenase E1 component subunit alpha: H3V22_02545; 2-oxoisovalerate dehydrogenase E1 component subunit beta: H3V22_02540.
2-Oxobutanoate <=> 2-(alpha-Hydroxypropyl)thiamine diphosphate. 2-Oxobutanoate + Thiamin diphosphate <=> 2-(alpha-Hydroxypropyl)thiamine diphosphate + CO2 (R10996, EC 1.2.4.4). Catalysed by 2-oxoisovalerate dehydrogenase E1 component subunit alpha: H3V22_02545; 2-oxoisovalerate dehydrogenase E1 component subunit beta: H3V22_02540.
2-(alpha-Hydroxypropyl)thiamine diphosphate <=> Enzyme N6-(S-propyldihydrolipoyl)lysine. 2-(alpha-Hydroxypropyl)thiamine diphosphate + Enzyme N6-(lipoyl)lysine <=> Enzyme N6-(S-propyldihydrolipoyl)lysine + Thiamin diphosphate (R10997, EC 1.2.4.4). Catalysed by 2-oxoisovalerate dehydrogenase E1 component subunit alpha: H3V22_02545; 2-oxoisovalerate dehydrogenase E1 component subunit beta: H3V22_02540.
(S)-3-Methyl-2-oxopentanoic acid <=> L-Isoleucine. L-Isoleucine + NAD+ + H2O <=> (S)-3-Methyl-2-oxopentanoic acid + Ammonia + NADH + H+ (R02196, EC 1.4.1.9). Catalysed by leucine dehydrogenase: H3V22_02560.
(S)-3-Methyl-2-oxopentanoic acid <=> [Dihydrolipoyllysine-residue (2-methylpropanoyl)transferase] S-(2-methylbutanoyl)dihydrolipoyllysine. (S)-3-Methyl-2-oxopentanoic acid + Enzyme N6-(lipoyl)lysine <=> [Dihydrolipoyllysine-residue (2-methylpropanoyl)transferase] S-(2-methylbutanoyl)dihydrolipoyllysine + CO2 (R04225, EC 1.2.4.4). Catalysed by 2-oxoisovalerate dehydrogenase E1 component subunit alpha: H3V22_02545; 2-oxoisovalerate dehydrogenase E1 component subunit beta: H3V22_02540.
(S)-2-Methylbutanoyl-CoA <=> [Dihydrolipoyllysine-residue (2-methylpropanoyl)transferase] S-(2-methylbutanoyl)dihydrolipoyllysine. (S)-2-Methylbutanoyl-CoA + Enzyme N6-(dihydrolipoyl)lysine <=> CoA + [Dihydrolipoyllysine-residue (2-methylpropanoyl)transferase] S-(2-methylbutanoyl)dihydrolipoyllysine (R03174, EC 2.3.1.168). Catalysed by 2-oxoisovalerate dehydrogenase E2 component (dihydrolipoyl transacylase): H3V22_02535.
alpha-D-Glucose <=> D-Fructose (R00878, EC 5.3.1.5). Catalysed by xylose isomerase: xylA (H3V22_08450), xylA (H3V22_08510).
D-Fructose <=> D-Fructose 6-phosphate. ATP + D-Fructose <=> ADP + D-Fructose 6-phosphate (R00760, EC 2.7.1.4). Catalysed by fructokinase: H3V22_06515.
D-Fructose 1-phosphate <=> Glycerone phosphate. D-Fructose 1-phosphate <=> Glycerone phosphate + D-Glyceraldehyde (R02568, EC 4.1.2.13). Catalysed by fructose-bisphosphate aldolase, class I: H3V22_07745; fructose-bisphosphate aldolase, class II: H3V22_05595, H3V22_07175.
D-Fructose 1-phosphate <=> D-Fructose 1,6-bisphosphate. ATP + D-Fructose 1-phosphate <=> ADP + D-Fructose 1,6-bisphosphate (R13203, EC 2.7.1.56). Catalysed by 1-phosphofructokinase: pfkB (H3V22_12120).
D-Mannose <=> D-Mannose 6-phosphate. Protein N(pi)-phospho-L-histidine + D-Mannose <=> Protein histidine + D-Mannose 6-phosphate (R02630, EC 2.7.1.191). Catalysed by mannose PTS system EIIA component: H3V22_10900; mannose PTS system EIIC component: H3V22_10890; mannose PTS system EIID component: H3V22_10895; mannose PTS system EIIBCA component: H3V22_08050.
D-Fructose <=> D-Fructose 1-phosphate. Protein N(pi)-phospho-L-histidine + D-Fructose <=> Protein histidine + D-Fructose 1-phosphate (R03232, EC 2.7.1.202). Catalysed by fructose PTS system EIIBC or EIIC component: H3V22_12125.
alpha-D-Glucose <=> beta-D-Glucose (R01602, EC 5.1.3.3). Catalysed by aldose 1-epimerase: H3V22_10690.
beta-D-Glucose <=> beta-D-Glucose 6-phosphate. ATP + beta-D-Glucose <=> ADP + beta-D-Glucose 6-phosphate (R01600, EC 2.7.1.2). Catalysed by glucokinase: H3V22_02740.
alpha-D-Glucose 6-phosphate <=> alpha-D-Glucose. Protein N(pi)-phospho-L-histidine + D-Glucose <=> Protein histidine + alpha-D-Glucose 6-phosphate (R02738, EC 2.7.1.199). Catalysed by sugar PTS system EIIA component: H3V22_02090; maltose/glucose PTS system EIICB component: malX (H3V22_00830), H3V22_10375; glucose PTS system EIICBA or EIICB component: H3V22_01530.
Cytidine <=> Uridine. Cytidine + H2O <=> Uridine + Ammonia (R01878, EC 3.5.4.5). Catalysed by cytidine deaminase: H3V22_00235, cdd (H3V22_02900).
